Reactions with no subsystem in Yarrowia lipolytica
Subsystem of Genome-scale model of Yarrowia lipolytica W29 (yhong075-sketch/iyali26_gem), a genome-scale metabolic model of Yarrowia lipolytica. It holds 130 reactions and 57 genes.

1. NAD diphosphatase (R564), EC 3.6.1.22
   NAD + H2O -> AMP + NMN  (peroxisome)
   Genes: YALI1_F11635g [YALI1F11635g]

2. NAD synthase (R569), EC 6.3.5.1
   ATP + H2O + deamido-NAD(+) + L-glutamine -> AMP + diphosphate + NAD + L-glutamate  (nucleus)
   Genes: YALI1_A21156g [YALI1A21156g]

3. nicotinamide-nucleotide adenylyltransferase (R579), EC 2.7.7.1, 2.7.7.18
   ATP + NMN -> diphosphate + NAD  (nucleus)
   Genes: COBRAProtein538 [YALI1E30400g] or YALI1_A20611g [YALI1A20611g]

4. nucleoside diphosphatase (R586), EC 3.6.1.42
   H2O + UDP -> phosphate + UMP  (Golgi apparatus)
   Genes: YALI1_C25093g [YALI1C25093g]

5. Nucleoside-diphosphatase (UDP), Golgi apparatus (R_NDP7g), EC 3.1.3.2
   UDP + H2O <-> UMP + phosphate + H+_p+1  (Golgi apparatus)
   Genes: COBRAProtein94 [YALI1E41893g]

6. nucleoside-diphosphatase (GDP), Golgi (R602), EC 3.6.1.42
   GDP + H2O -> phosphate + GMP  (Golgi apparatus)
   Genes: YALI1_C25093g [YALI1C25093g]

7. reduced glutathione via ABC system (R696), EC 7.4.2.10
   H2O [cytoplasm] + ATP [cytoplasm] + glutathione [cytoplasm] -> phosphate [cytoplasm] + ADP [cytoplasm] + glutathione [vacuole]
   Genes: COBRAProtein601 [YALI1E30014g] or YALI1_F15961g [YALI1F15961g] Closed in the default model.

8. ribonucleotide reductase (R707), EC 1.17.4.1
   ADP + TRX1 -> H2O + dADP + TRX1-disulphide  (nucleus)
   Genes: YALI1_D04261g [YALI1D04261g] or YALI1_F39330g [YALI1F39330g] or YALI1_B05072g [YALI1B05072g]

9. ribonucleotide reductase (R709), EC 1.17.4.1
   TRX1 + CDP -> H2O + TRX1-disulphide + dCDP  (nucleus)
   Genes: YALI1_D04261g [YALI1D04261g] or YALI1_F39330g [YALI1F39330g] or YALI1_B05072g [YALI1B05072g]

10. ribonucleotide reductase (R711), EC 1.17.4.1
   TRX1 + GDP -> H2O + TRX1-disulphide + dGDP  (nucleus)
   Genes: YALI1_D04261g [YALI1D04261g] or YALI1_F39330g [YALI1F39330g] or YALI1_B05072g [YALI1B05072g]

11. taurcholate via ABC system (R746)
   H2O [cytoplasm] + ATP [cytoplasm] + taurocholic acid [cytoplasm] -> phosphate [cytoplasm] + ADP [cytoplasm] + taurocholic acid [vacuole]
   Genes: YALI1_E17258g [YALI1E17258g] Closed in the default model.

12. thiamin diphosphatase (R750), EC 3.1.3.2
   2 H2O + TDP -> 2 phosphate + H+_p+1 + thiamine  (extracellular)
   Genes: YALI1_C09285g [YALI1C09285g] or (YALI1_A12688g [YALI1A12688g] and COBRAProtein92 [YALI1E32054g] and YALI1_E38701g [YALI1E38701g] and COBRAProtein94 [YALI1E41893g] and YALI1_F30289g [YALI1F30289g] and YALI1_F33143g [YALI1F33143g])

13. UMP kinase (R782), EC 2.7.4.14, 2.7.4.22, 2.7.4.4
   ATP + UMP <-> ADP + UDP  (nucleus)
   Genes: YALI1_F12969g [YALI1F12969g]

14. uridylate kinase (dUMP) (R789), EC 2.7.4.9, 2.7.4.13, 2.7.4.14, 2.7.4.4
   ATP + dUMP <-> ADP + dUDP  (nucleus)
   Genes: YALI1_F12969g [YALI1F12969g]

15. 5-formyltetrahydrofolate:10-formyltetrahydrofolate isomerase (R990)
   H2O + ATP + 5-formyltetrahydrofolic acid -> phosphate + ADP + 10-formyl-THF  (cytoplasm)

16. cholestenol delta-isomerase, lumped reaction (R1040), EC 5.3.3.5
   oxygen + S-adenosyl-L-methionine + zymosterol -> 2 H2O + S-adenosyl-L-homocysteine + ergosta-5,7,22,24(28)-tetraen-3beta-ol + H+_p+1  (cytoplasm) Closed in the default model.

17. poylamine oxidase (R669), EC 1.5.3.16
   H2O + oxygen + spermine + H+_p+1 -> 3-aminopropanal + hydrogen peroxide + spermidine  (cytoplasm)
   Genes: YALI1_B30275g [YALI1B30275g]

18. spermidine acetyltransferase (R1324), EC 2.3.1.57
   acetyl-CoA + spermidine + 2 H+_p+1 -> CoA + N(1)-acetylspermidine  (cytoplasm)

19. polyamine oxidase (R666)
   H2O + oxygen + N(1)-acetylspermidine -> 3-aminopropanal + hydrogen peroxide + N-acetylputrescine + H+_p+1  (cytoplasm)
   Genes: YALI1_B30275g [YALI1B30275g]

20. UDP-glucose:ergosterol glucosyltransferase (R777), EC 2.4.1.-, 2.4.1.173
   UDP-D-glucose + ergosterol + 2 H+_p+1 -> UDP + ergosterol 3-beta-D-glucoside  (cytoplasm)
   Genes: COBRAProtein653 [YALI1D23067g]

21. 4-amino-5-hydroxymethyl-2-methylpyrimidine synthetase (R970)
   3 H+_p+1 + 5'-phosphoribosyl-5-aminoimidazole -> phosphate + 4-amino-5-hydroxymethyl-2-methylpyrimidine + glycolaldehyde  (cytoplasm)

22. diamine transaminase (R1095), EC 2.3.1.57
   acetyl-CoA + spermine + 3 H+_p+1 -> CoA + N(1)-acetylspermine  (cytoplasm)

23. poylamine oxidase (R668), EC 1.5.3.16
   H2O + oxygen + N(1)-acetylspermine -> 3-aminopropanal + hydrogen peroxide + N(1)-acetylspermidine  (cytoplasm)
   Genes: YALI1_B30275g [YALI1B30275g]

24. L-2-amino-3-oxobutanoate decarboxylation (spontaneous) (R1195), EC 1.1.1.381
   H+_p+1 + L-2-amino-3-oxobutanoate -> CO2 + aminoacetone  (cytoplasm)

25. methylglyoxal synthase (R1252), EC 4.2.3.3
   dihydroxyacetone phosphate + 2 H+_p+1 -> phosphate + methylglyoxal  (cytoplasm)

26. pyridoxamine phosphatase (R1304)
   H2O + pyridoxamine 5'-phosphate + H+_p+1 -> phosphate + pyridoxamine  (cytoplasm)

27. pyridoxamine kinase (R1303), EC 2.7.1.35
   ATP + pyridoxamine -> ADP + pyridoxamine 5'-phosphate  (cytoplasm)
   Genes: COBRAProtein874 [YALI1A08512g]

28. pyrimidine phosphatase (R1307)
   H2O + 5-amino-6-(5-phosphoribitylamino)uracil + 2 H+_p+1 -> phosphate + 5-amino-6-(D-ribitylamino)uracil  (cytoplasm)

29. thiazole phosphate synthesis (ribose 5-phosphate) (R1343), EC 2.4.2.60
   H+_p+1 + L-glycine + L-cysteine + O-acetyl-L-homoserine + ribose-5-phosphate -> pyruvate + 3 H2O + ammonium + CO2 + gamma-aminobutyrate + acetate + 4-methyl-5-(2-phosphonooxyethyl)thiazole  (cytoplasm)
   Genes: COBRAProtein875 [YALI1A09553g]

30. thiazole phosphate synthesis (xylulose 5-phosphate) (R1344)
   H+_p+1 + L-glycine + L-cysteine + O-acetyl-L-homoserine + D-xylulose 5-phosphate -> pyruvate + 3 H2O + ammonium + CO2 + gamma-aminobutyrate + acetate + 4-methyl-5-(2-phosphonooxyethyl)thiazole  (cytoplasm)

31. spontaneous 2-amino-3-carboxymuconate-6-semialdehyde to quinolinate (R1376)
   2-amino-3-carboxymuconate-6-semialdehyde + H+_p+1 -> H2O + quinolinate  (cytoplasm)

32. ALCDH nadp hi (R_ALCDH_nadp_hi), EC 1.1.1.1
   ethanol + NADP(+)_C21H28N7O17P3 <-> H+_p+1 + NADPH + acetaldehyde  (cytoplasm)
   Genes: COBRAProtein119 [YALI1A15227g] or COBRAProtein122 [YALI1E09329g] or COBRAProtein123 [YALI1E21128g]

33. CYST II (R_CYST_II), EC 2.5.1.47
   3-phospho-serine + hydrogen sulfide + H+_p+1 <-> L-cysteine + phosphate  (cytoplasm)
   Genes: COBRAProtein257 [YALI1E10364g]

34. newBiom
   17.05 H2O [cytoplasm] + 0.29902 L-glutamate [cytoplasm] + 0.05023 L-methionine [cytoplasm] + 0.04558 AMP [cytoplasm] + 0.00357 dAMP [cytoplasm] + 0.04558 GMP [cytoplasm] + 0.04429 CMP [cytoplasm] + 0.45457 L-alanine [cytoplasm] + 0.10443 L-glutamine [cytoplasm] + 17.05 ATP [cytoplasm] + 0.05953 UMP [cytoplasm] + 0.29476 L-aspartate [cytoplasm] + 0.28772 L-glycine [cytoplasm] + 0.02814 trehalose [cytoplasm] + 0.15922 L-arginine [cytoplasm] + 0.10076 L-asparagine [cytoplasm] + 0.00149 zymosterol [cytoplasm] + 0.18369 L-serine [cytoplasm] + 0.00654 L-cysteine [cytoplasm] + 0.00238 dCMP [cytoplasm] + 0.00238 dGMP [cytoplasm] + 0.00357 dTMP [cytoplasm] + 0.51372 glycogen [cytoplasm] + 0.06569 L-histidine [cytoplasm] + 0.19092 L-isoleucine [cytoplasm] + 0.16318 L-proline [cytoplasm] + 0.18964 L-threonine [cytoplasm] + 0.02814 L-tryptophan [cytoplasm] + 0.29367 L-leucine [cytoplasm] + 0.28356 L-lysine [cytoplasm] + 0.13267 L-phenylalanine [cytoplasm] + 0.01982 sulphate [cytoplasm] + 0.10106 L-tyrosine [cytoplasm] + 0.00069 ergosterol [cytoplasm] + 0.26216 L-valine [cytoplasm] + 1.12434 (1-3)-beta-D-glucan [cytoplasm] + 0.80045 mannan [cytoplasm] + 0.0019 phosphatidyl-L-serine [endosomal membrane] + 0.059 triglyceride [lipid particle] + 0.004777 1-phosphatidyl-1D-myo-inositol [endosomal membrane] + 0.0038 phosphatidylethanolamine [lipid particle] + 0.0057 phosphatidylcholine [lipid particle] + 0.000943 phosphatidate [lipid particle] -> 17.05 H+_p+1 [cytoplasm] + 17.05 phosphate [cytoplasm] + 17.05 ADP [cytoplasm] + biomass [cytoplasm]

35. L-Serine hydro-lyase (adding homocysteine) Glycine, serine and threonine metabolism EC:4.2.1.22 (r0210)
   hydrogen sulfide + H+_p+1 + L-serine <-> L-cysteine + H2O  (cytoplasm)
   Genes: COBRAProtein253 [YALI1E11255g]

36. L-cysteine transport, cytosol to mitochondrion (ASSUMPTION) (R2289)
   L-cysteine [cytoplasm] -> L-cysteine [mitochondria]

37. lipoyl synthase, mitochondrial (LIP5, lumped sulfur and electron donors) (R2287), EC 2.8.1.8
   octanoyl-H-protein (N6-octanoyl-L-lysyl-[GcvH]) + 2 S-adenosyl-L-methionine + 2 L-cysteine + 4 NADPH -> dihydrolipoylprotein + 2 L-methionine + 2 5'-deoxyadenosine + 2 L-alanine + 4 NADP(+)_C21H28N7O17P3  (mitochondria)
   Genes: YALI1E13472g

38. MDHy (R_MDHy), EC 1.1.1.37
   (S)-malate + NADP(+)_C21H28N7O17P3 <-> H+_p+1 + oxaloacetate + NADPH  (cytoplasm)
   Genes: COBRAProtein481 [YALI1E17214g]

39. Glycerone phosphate phosphohydrolase (alkaline optimum) EC:3.1.3.1 (r0242), EC 3.1.3.2
   Dihydroxy-Acetone + phosphate <-> dihydroxyacetone phosphate + H2O + 2 H+_p+1  (cytoplasm)
   Genes: COBRAProtein94 [YALI1E41893g]

40. alcohol dehydrogenase, (acetaldehyde to ethanol) (R1377), EC 1.1.1.1
   NADH + acetaldehyde -> NAD + ethanol  (cytoplasm)
   Genes: COBRAProtein119 [YALI1A15227g] or YALI1_A16292g [YALI1A16292g] or YALI1_D33961g [YALI1D33961g] or COBRAProtein122 [YALI1E09329g] or COBRAProtein123 [YALI1E21128g]

41. Catalase A, peroxisomal (ethanol) (R_CAT2p), EC 1.11.1.6
   ethanol [cytoplasm] + hydrogen peroxide [peroxisome] -> acetaldehyde [cytoplasm] + 2 H2O [peroxisome]
   Genes: COBRAProtein227 [YALI1E40671g]

42. chorismate pyruvate lyase (R1043), EC 4.1.3.40
   chorismate -> pyruvate + 4-hydroxybenzoate  (cytoplasm)

43. CMP nucleosidase (R1048), EC 3.2.2.10
   H2O + CMP -> cytosine + ribose-5-phosphate  (cytoplasm)

44. yUMP synthetase (R804), EC 5.4.99.-, 5.4.99.25
   uracil + ribose-5-phosphate <-> H2O + pseudouridine 5'-phosphate  (cytoplasm)
   Genes: YALI1_F24171g [YALI1F24171g] or YALI1_D33465g [YALI1D33465g] or COBRAProtein679 [YALI1C17932g]

45. ATP deamination (R1078)
   H2O + ATP -> ammonium + ITP  (cytoplasm)

46. dATP deamination (R1079)
   H2O + dATP -> 4 H+_p+1 + ammonium + dITP  (cytoplasm)

47. ADP deamination (R1080)
   H2O + ADP -> ammonium + IDP  (cytoplasm)

48. dADP deamination (R1081)
   H2O + dADP -> 3 H+_p+1 + ammonium + dIDP  (cytoplasm)

49. dihydroneopterin triphosphate pyrophosphatase (R1097)
   H2O + 7,8-dihydroneopterin 3'-triphosphate -> diphosphate + 7,8-dihydroneopterin 3'-phosphate  (cytoplasm)

50. fructose-1-phosphate kinase (R1132), EC 2.7.1.11, 2.7.1.56
   ATP + D-fructose 1-phosphate -> ADP + D-fructose 1,6-bisphosphate  (cytoplasm)

51. guanosine kinase (R1154), EC 2.7.1.73
   ATP + guanosine -> GMP + ADP  (cytoplasm)

52. yeast 8 biomass pseudoreaction (R1710)
   1.1348 (1-6)-beta-D-glucan [endosome] + 59.276 H2O [cytoplasm] + 0.046 AMP [cytoplasm] + 0.0036 dAMP [cytoplasm] + 0.046 GMP [cytoplasm] + 0.0447 CMP [cytoplasm] + 59.276 ATP [cytoplasm] + 0.0599 UMP [cytoplasm] + 0.4588 Ala-tRNA(Ala) [cytoplasm] + 0.0234 trehalose [cytoplasm] + 0.1607 Arg-tRNA(Arg) [cytoplasm] + 0.1017 Asn-tRNA(Asn) [cytoplasm] + 0.2975 Asp-tRNA(Asp) [cytoplasm] + 1e-06 chitin [cytoplasm] + 0.0066 Cys-tRNA(Cys) [cytoplasm] + 0.0024 dCMP [cytoplasm] + 0.0024 dGMP [cytoplasm] + 0.0036 dTMP [cytoplasm] + 0.5185 glycogen [cytoplasm] + 0.1054 Gln-tRNA(Gln) [cytoplasm] + 0.3018 Glu-tRNA(Glu) [cytoplasm] + 0.2904 Gly-tRNA(Gly) [cytoplasm] + 0.0663 His-tRNA(His) [cytoplasm] + 0.1927 Ile-tRNA(Ile) [cytoplasm] + 0.2964 Leu-tRNA(Leu) [cytoplasm] + 0.2862 Lys-tRNA(Lys) [cytoplasm] + 0.0507 Met-tRNA(Met) [cytoplasm] + 0.1339 Phe-tRNA(Phe) [cytoplasm] + 0.1647 Pro-tRNA(Pro) [cytoplasm] + 0.00099 riboflavin [cytoplasm] + 0.1854 Ser-tRNA(Ser) [cytoplasm] + 0.02 sulphate [cytoplasm] + 0.1914 Thr-tRNA(Thr) [cytoplasm] + 0.0284 Trp-tRNA(Trp) [cytoplasm] + 0.102 Tyr-tRNA(Tyr) [cytoplasm] + 0.2646 Val-tRNA(Val) [cytoplasm] + 1.1348 (1-3)-beta-D-glucan [cytoplasm] + 0.8079 mannan [cytoplasm] + lipid [cytoplasm] + 1e-06 heme a [cytoplasm] -> 59.305 H+_p+1 [cytoplasm] + 58.7 phosphate [cytoplasm] + 59.276 ADP [cytoplasm] + 0.4588 tRNA(Ala) [cytoplasm] + 0.1607 tRNA(Arg) [cytoplasm] + 0.1017 tRNA(Asn) [cytoplasm] + 0.2975 tRNA(Asp) [cytoplasm] + 0.0066 tRNA(Cys) [cytoplasm] + 0.1054 tRNA(Gln) [cytoplasm] + 0.3018 tRNA(Glu) [cytoplasm] + 0.2904 tRNA(Gly) [cytoplasm] + 0.0663 tRNA(His) [cytoplasm] + 0.1927 tRNA(Ile) [cytoplasm] + 0.2964 tRNA(Leu) [cytoplasm] + 0.2862 tRNA(Lys) [cytoplasm] + 0.0507 tRNA(Met) [cytoplasm] + 0.1339 tRNA(Phe) [cytoplasm] + 0.1647 tRNA(Pro) [cytoplasm] + 0.1854 tRNA(Ser) [cytoplasm] + 0.1914 tRNA(Thr) [cytoplasm] + 0.0284 tRNA(Trp) [cytoplasm] + 0.102 tRNA(Tyr) [cytoplasm] + 0.2646 tRNA(Val) [cytoplasm] + biomass [cytoplasm] Closed in the default model.

53. biomass_C
   23.09 H2O [cytoplasm] + 0.055401 AMP [cytoplasm] + 0.01007 dAMP [cytoplasm] + 0.050871 GMP [cytoplasm] + 0.05721 CMP [cytoplasm] + 23.09 ATP [cytoplasm] + 0.059363 UMP [cytoplasm] + 0.003029 zymosterol [cytoplasm] + 0.868358 chitin [cytoplasm] + 0.010436 dCMP [cytoplasm] + 0.009226 dGMP [cytoplasm] + 0.010353 dTMP [cytoplasm] + 0.02 sulphate [cytoplasm] + 0.035251 ergosterol [cytoplasm] + 0.943397 (1-3)-beta-D-glucan [cytoplasm] + 0.235849 mannan [cytoplasm] + 3.5e-05 phosphatidyl-L-serine [endosomal membrane] + 0.000234 triglyceride [lipid particle] + 7.5e-05 1-phosphatidyl-1D-myo-inositol [endosomal membrane] + 0.000237 phosphatidylethanolamine [lipid particle] + 0.000346 phosphatidylcholine [lipid particle] + 5.8e-05 phosphatidate [lipid particle] + 0.172773 Protein-incorporated L-valine_C5H11NO2 requirement (experimental B split) [cytoplasm] + 0.567939 Protein-incorporated L-alanine_C3H7NO2 requirement (experimental B split) [cytoplasm] + 0.125563 Protein-incorporated L-arginine_C6H14N4O2 requirement (experimental B split) [cytoplasm] + 0.186498 Protein-incorporated L-asparagine_C4H8N2O3 requirement (experimental B split) [cytoplasm] + 0.186531 Protein-incorporated L-aspartate_C4H7NO4 requirement (experimental B split) [cytoplasm] + 0.003632 Protein-incorporated L-cysteine_C3H7NO2S requirement (experimental B split) [cytoplasm] + 0.243866 Protein-incorporated L-glutamine_C5H10N2O3 requirement (experimental B split) [cytoplasm] + 0.243904 Protein-incorporated L-glutamate_C5H9NO4 requirement (experimental B split) [cytoplasm] + 0.509943 Protein-incorporated L-glycine_C2H5NO2 requirement (experimental B split) [cytoplasm] + 0.053881 Protein-incorporated L-histidine_C6H9N3O2 requirement (experimental B split) [cytoplasm] + 0.090566 Protein-incorporated L-isoleucine_C6H13NO2 requirement (experimental B split) [cytoplasm] + 0.19455 Protein-incorporated L-leucine_C6H13NO2 requirement (experimental B split) [cytoplasm] + 0.275005 Protein-incorporated L-lysine_C6H14N2O2 requirement (experimental B split) [cytoplasm] + 0.044232 Protein-incorporated L-methionine_C5H11NO2S requirement (experimental B split) [cytoplasm] + 0.082571 Protein-incorporated L-phenylalanine_C9H11NO2 requirement (experimental B split) [cytoplasm] + 0.206372 Protein-incorporated L-proline_C5H9NO2 requirement (experimental B split) [cytoplasm] + 0.284699 Protein-incorporated L-serine_C3H7NO3 requirement (experimental B split) [cytoplasm] + 0.210543 Protein-incorporated L-threonine_C4H9NO3 requirement (experimental B split) [cytoplasm] + 0.002154 Protein-incorporated L-tryptophan_C11H12N2O2 requirement (experimental B split) [cytoplasm] + 0.041282 Protein-incorporated L-tyrosine_C9H11NO3 requirement (experimental B split) [cytoplasm] + 0.0001 ubiquinone-9 [mitochondria] + 1.2e-06 TDP [cytoplasm] + 1e-06 heme a [cytoplasm] + 3.04e-05 iron_Fe [cytoplasm] + 1e-05 lipoylprotein [mitochondria] + 1e-05 lipoyl-E2 (N6-lipoyl-L-lysyl-[Lat1/Kgd2]) [mitochondria] + 0.00265 NAD [cytoplasm] + 0.00057 NADP(+)_C21H28N7O17P3 [cytoplasm] + 6.34e-05 THF [cytoplasm] + 1e-05 FAD [cytoplasm] + 0.00019 CoA [cytoplasm] + 0.00099 riboflavin [cytoplasm] + 0.0001 dolichyl phosphate [endoplasmic reticulum] + 0.00054 sphingolipid ceramide pool (pseudo-metabolite) [endoplasmic reticulum] -> 23.09 H+_p+1 [cytoplasm] + 23.09 phosphate [cytoplasm] + 23.09 ADP [cytoplasm] + biomass [cytoplasm] + 1e-05 apo-glycine cleavage H-protein (L-lysyl-[GcvH]) [mitochondria] + 1e-05 apo-E2 lipoyl domain (L-lysyl-[Lat1/Kgd2]) [mitochondria]

54. octanoyl-[ACP]:H-protein N-octanoyltransferase, mitochondrial (LIP2-type) (R2286), EC 2.3.1.181
   octanoyl-ACP + apo-glycine cleavage H-protein (L-lysyl-[GcvH]) -> octanoyl-H-protein (N6-octanoyl-L-lysyl-[GcvH]) + ACP1  (mitochondria)
   Genes: YALI1F34729g

55. LIP3-dependent lipoylation of E2 lipoyl domains, mitochondrial (lumped; mechanism unresolved) (R2288)
   lipoylprotein + apo-E2 lipoyl domain (L-lysyl-[Lat1/Kgd2]) -> apo-glycine cleavage H-protein (L-lysyl-[GcvH]) + lipoyl-E2 (N6-lipoyl-L-lysyl-[Lat1/Kgd2])  (mitochondria)
   Genes: YALI1C04991g and COBRAProtein387 [YALI1E00574g]

56. Biomass synthesis core structural (essential catalytic and structural polymers only) (BIOMASS_C_core)
   0.035251 ergosterol [cytoplasm] + 0.172773 Val-tRNA(Val) [cytoplasm] + 0.943397 (1-3)-beta-D-glucan [cytoplasm] + 0.235849 mannan [cytoplasm] + 23.09 ATP [cytoplasm] + 0.059363 UMP [cytoplasm] + 3.5e-05 phosphatidyl-L-serine [endosomal membrane] + 7.5e-05 1-phosphatidyl-1D-myo-inositol [endosomal membrane] + 0.000237 phosphatidylethanolamine [lipid particle] + 0.000346 phosphatidylcholine [lipid particle] + 5.8e-05 phosphatidate [lipid particle] + 0.567939 Ala-tRNA(Ala) [cytoplasm] + 0.125563 Arg-tRNA(Arg) [cytoplasm] + 0.186498 Asn-tRNA(Asn) [cytoplasm] + 23.09 H2O [cytoplasm] + 0.186531 Asp-tRNA(Asp) [cytoplasm] + 0.003029 zymosterol [cytoplasm] + 0.868358 chitin [cytoplasm] + 0.003632 Cys-tRNA(Cys) [cytoplasm] + 0.010436 dCMP [cytoplasm] + 0.009226 dGMP [cytoplasm] + 0.010353 dTMP [cytoplasm] + 0.243866 Gln-tRNA(Gln) [cytoplasm] + 0.243904 Glu-tRNA(Glu) [cytoplasm] + 0.509943 Gly-tRNA(Gly) [cytoplasm] + 0.053881 His-tRNA(His) [cytoplasm] + 0.090566 Ile-tRNA(Ile) [cytoplasm] + 0.19455 Leu-tRNA(Leu) [cytoplasm] + 0.275005 Lys-tRNA(Lys) [cytoplasm] + 0.044232 Met-tRNA(Met) [cytoplasm] + 0.082571 Phe-tRNA(Phe) [cytoplasm] + 0.055401 AMP [cytoplasm] + 0.01007 dAMP [cytoplasm] + 0.206372 Pro-tRNA(Pro) [cytoplasm] + 0.050871 GMP [cytoplasm] + 0.284699 Ser-tRNA(Ser) [cytoplasm] + 0.05721 CMP [cytoplasm] + 0.02 sulphate [cytoplasm] + 0.210543 Thr-tRNA(Thr) [cytoplasm] + 0.002154 Trp-tRNA(Trp) [cytoplasm] + 0.041282 Tyr-tRNA(Tyr) [cytoplasm] -> 0.172773 tRNA(Val) [cytoplasm] + 23.09 H+_p+1 [cytoplasm] + 23.09 ADP [cytoplasm] + 0.567939 tRNA(Ala) [cytoplasm] + 0.125563 tRNA(Arg) [cytoplasm] + 0.186498 tRNA(Asn) [cytoplasm] + 0.186531 tRNA(Asp) [cytoplasm] + 23.09 phosphate [cytoplasm] + 0.003632 tRNA(Cys) [cytoplasm] + 0.243866 tRNA(Gln) [cytoplasm] + 0.243904 tRNA(Glu) [cytoplasm] + 0.509943 tRNA(Gly) [cytoplasm] + 0.053881 tRNA(His) [cytoplasm] + 0.090566 tRNA(Ile) [cytoplasm] + 0.19455 tRNA(Leu) [cytoplasm] + 0.275005 tRNA(Lys) [cytoplasm] + 0.044232 tRNA(Met) [cytoplasm] + 0.082571 tRNA(Phe) [cytoplasm] + 0.206372 tRNA(Pro) [cytoplasm] + 0.284699 tRNA(Ser) [cytoplasm] + 0.210543 tRNA(Thr) [cytoplasm] + 0.002154 tRNA(Trp) [cytoplasm] + 0.041282 tRNA(Tyr) [cytoplasm]

57. Biomass synthesis full physiological (including storage carbohydrates and lipids) (BIOMASS_C_full)
   0.035251 ergosterol [cytoplasm] + 0.172773 Val-tRNA(Val) [cytoplasm] + 0.943397 (1-3)-beta-D-glucan [cytoplasm] + 0.235849 mannan [cytoplasm] + 23.09 ATP [cytoplasm] + 0.059363 UMP [cytoplasm] + 3.5e-05 phosphatidyl-L-serine [endosomal membrane] + 0.000234 triglyceride [lipid particle] + 7.5e-05 1-phosphatidyl-1D-myo-inositol [endosomal membrane] + 0.000237 phosphatidylethanolamine [lipid particle] + 0.000346 phosphatidylcholine [lipid particle] + 5.8e-05 phosphatidate [lipid particle] + 0.567939 Ala-tRNA(Ala) [cytoplasm] + 0.00686 trehalose [cytoplasm] + 0.125563 Arg-tRNA(Arg) [cytoplasm] + 0.186498 Asn-tRNA(Asn) [cytoplasm] + 23.09 H2O [cytoplasm] + 0.186531 Asp-tRNA(Asp) [cytoplasm] + 0.003029 zymosterol [cytoplasm] + 0.868358 chitin [cytoplasm] + 0.003632 Cys-tRNA(Cys) [cytoplasm] + 0.010436 dCMP [cytoplasm] + 0.009226 dGMP [cytoplasm] + 0.010353 dTMP [cytoplasm] + 0.243866 Gln-tRNA(Gln) [cytoplasm] + 0.243904 Glu-tRNA(Glu) [cytoplasm] + 0.509943 Gly-tRNA(Gly) [cytoplasm] + 0.053881 His-tRNA(His) [cytoplasm] + 0.090566 Ile-tRNA(Ile) [cytoplasm] + 0.19455 Leu-tRNA(Leu) [cytoplasm] + 0.275005 Lys-tRNA(Lys) [cytoplasm] + 0.044232 Met-tRNA(Met) [cytoplasm] + 0.082571 Phe-tRNA(Phe) [cytoplasm] + 0.055401 AMP [cytoplasm] + 0.01007 dAMP [cytoplasm] + 0.206372 Pro-tRNA(Pro) [cytoplasm] + 0.050871 GMP [cytoplasm] + 0.284699 Ser-tRNA(Ser) [cytoplasm] + 0.05721 CMP [cytoplasm] + 0.02 sulphate [cytoplasm] + 0.210543 Thr-tRNA(Thr) [cytoplasm] + 0.002154 Trp-tRNA(Trp) [cytoplasm] + 0.041282 Tyr-tRNA(Tyr) [cytoplasm] -> 0.172773 tRNA(Val) [cytoplasm] + 23.09 H+_p+1 [cytoplasm] + 23.09 ADP [cytoplasm] + 0.567939 tRNA(Ala) [cytoplasm] + 0.125563 tRNA(Arg) [cytoplasm] + 0.186498 tRNA(Asn) [cytoplasm] + 0.186531 tRNA(Asp) [cytoplasm] + 23.09 phosphate [cytoplasm] + 0.003632 tRNA(Cys) [cytoplasm] + 0.243866 tRNA(Gln) [cytoplasm] + 0.243904 tRNA(Glu) [cytoplasm] + 0.509943 tRNA(Gly) [cytoplasm] + 0.053881 tRNA(His) [cytoplasm] + 0.090566 tRNA(Ile) [cytoplasm] + 0.19455 tRNA(Leu) [cytoplasm] + 0.275005 tRNA(Lys) [cytoplasm] + 0.044232 tRNA(Met) [cytoplasm] + 0.082571 tRNA(Phe) [cytoplasm] + 0.206372 tRNA(Pro) [cytoplasm] + 0.284699 tRNA(Ser) [cytoplasm] + 0.210543 tRNA(Thr) [cytoplasm] + 0.002154 tRNA(Trp) [cytoplasm] + 0.041282 tRNA(Tyr) [cytoplasm]

58. insosine kinase (R1178), EC 2.7.1.73
   ATP + inosine -> IMP + ADP  (cytoplasm)

59. nucleoside-triphosphatase (dGTP) (R1274), EC 3.6.1.-, 3.6.1.15
   H2O + dGTP -> phosphate + dGDP  (cytoplasm)

60. nucleoside-diphosphatase (dGDP) (R1273), EC 3.6.1.55, 3.6.1.6, 3.1.3.5
   H2O + dGDP -> phosphate + dGMP  (cytoplasm)

61. panthetheine-phosphate adenylyltransferase (R1292), EC 2.7.7.3
   ATP + pantetheine 4'-phosphate -> 2 H+_p+1 + diphosphate + 3'-dephospho-CoA  (mitochondria)

62. 5-formethyltetrahydrofolate cyclo-ligase (R989), EC 6.3.3.2
   ATP + 5-formyltetrahydrofolic acid + H+_p+1 -> phosphate + ADP + 5,10-methenyl-THF  (mitochondria)

63. L-1-pyrroline-3-hydroxy-5-carboxylate spontaneous conversion to L-4-hydroxyglutamate semialdehyde (R1194)
   H2O + H+_p+1 + 1-pyrroline-3-hydroxy-5-carboxylic acid -> L-4-hydroxyglutamic semialdehyde  (mitochondria)

64. pyridoxal kinase (R1302), EC 2.7.1.35
   ATP + pyridoxal -> ADP + pyridoxal 5'-phosphate  (cytoplasm)
   Genes: COBRAProtein874 [YALI1A08512g]

65. pyrimidine-nucleoside phosphorylase (uracil) (R1308), EC 2.4.2.2, 2.4.2.3, 2.4.2.4
   phosphate + uridine <-> uracil + alpha-D-ribose 1-phosphate  (cytoplasm)

66. thiamine-phosphate kinase (R1342), EC 2.7.4.16
   ATP + TMP -> ADP + TDP  (cytoplasm) Closed in the default model.

67. thymidine kinase (ATP:thymidine) (R1347), EC 2.7.1.145, 2.7.1.21, 2.7.1.76
   ATP + thymidine -> ADP + dTMP  (cytoplasm)

68. sedoheptulose bisphosphatase (R1383)
   sedoheptulose 1,7-bisphosphate + H2O -> phosphate + sedoheptulose 7-phosphate  (cytoplasm)
   Genes: YALI1_D11686g [YALI1D11686g]

69. cis-aconitate(3-) to isocitrate (R1556), EC 4.2.1.3, 4.2.1.-
   H2O + cis-aconitate <-> isocitrate  (cytoplasm)
   Genes: YALI1_D11984g [YALI1D11984g]

70. succinyl-CoA:acetate CoA transferase (R1708), EC 3.1.2.1
   succinyl-CoA + acetate <-> acetyl-CoA + succinate  (mitochondria)
   Genes: COBRAProtein87 [YALI1E36437g]

71. uridine hydrolase (R1714), EC 3.2.2.3, 3.2.2.8
   H2O + uridine -> uracil + D-ribose  (cytoplasm)
   Genes: YALI1_F05220g [YALI1F05220g]

72. DAG kinase (R1720)
   CTP + diglyceride -> H+_p+1 + phosphatidate + CDP  (endosomal membrane)
   Genes: YALI1_F25444g [YALI1F25444g] Closed in the default model.

73. lysoPA phosphatase, cytoplasm (R1760)
   H2O + 1-acyl-sn-glycerol 3-phosphate -> phosphate + 1-monoglyceride  (cytoplasm)
   Genes: YALI1_F34187g [YALI1F34187g]

74. lysoPA phosphatase, vacuolar membrane (R1761)
   H2O + 1-acyl-sn-glycerol 3-phosphate -> phosphate + 1-monoglyceride  (vacuolar membrane)
   Genes: YALI1_B19107g [YALI1B19107g]

75. lysoPA phosphatase, Golgi membrane (R1762)
   H2O + 1-acyl-sn-glycerol 3-phosphate -> phosphate + 1-monoglyceride  (Golgi membrane)
   Genes: YALI1_B19107g [YALI1B19107g]

76. PC phospholipase A2, lipid particle (R1767), EC 3.1.1.-
   H2O + phosphatidylcholine -> H+_p+1 + fatty acid + 1-acylglycerophosphocholine  (lipid particle)
   Genes: YALI1_F13550g [YALI1F13550g]

77. PA kinase, vacuolar membrane (R1770)
   ATP + phosphatidate <-> ADP + 1,2-diacylglycerol 3-diphosphate  (vacuolar membrane)

78. 1-acyl-sn-gylcerol-3-phosphate acyltransferase (R1843), EC 2.3.1.51
   acyl-CoA + 1-acyl-sn-glycerol 3-phosphate -> CoA + phosphatidate  (endosomal membrane)
   Genes: YALI1_E22736g [YALI1E22736g] or YALI1_F25951g [YALI1F25951g] Closed in the default model.

79. 1-acyl-sn-gylcerol-3-phosphate acyltransferase (R1846), EC 2.3.1.51, 3.1.1.-
   acyl-CoA + 1-acyl-sn-glycerol 3-phosphate -> CoA + phosphatidate  (lipid particle)
   Genes: YALI1_E22736g [YALI1E22736g] or YALI1_F13550g [YALI1F13550g] or YALI1_D21511g [YALI1D21511g] Closed in the default model.

80. fatty-acid--CoA ligase (octadecadienoate), ER membrane (R1870)
   CoA + ATP + linoleate -> diphosphate + AMP + linoleoyl-CoA  (endosomal membrane)
   Genes: YALI1_D22124g [YALI1D22124g]

81. fatty-acid--CoA ligase (octadecadienoate), lipid particle (R1871)
   CoA + ATP + linoleate -> diphosphate + AMP + linoleoyl-CoA  (lipid particle)
   Genes: YALI1_D22124g [YALI1D22124g]

82. fatty-acid--CoA ligase (octadecadienoate), peroxisome (R1872)
   CoA + ATP + linoleate -> AMP + diphosphate + linoleoyl-CoA  (peroxisome)
   Genes: YALI1_E19172g [YALI1E19172g]

83. glycerol transport, mm - cy (R1891)
   glycerol [mitochondrial membrane] <-> glycerol [cytoplasm]

84. L-asparaginase (R1901), EC 3.5.1.1, 3.5.1.38, 3.5.5.4
   H2O + L-asparagine <-> ammonium + L-aspartate  (cytoplasm)

85. 2-Deoxy-D-Ribose transport (R1982)
   2-deoxy-D-ribose [cytoplasm] <-> 2-Deoxy-D-Ribose [extracellular]
   Genes: YALI1_D23885g [YALI1D23885g]

86. Nucleoside-triphosphatase (ATP) (R_NTP1), EC 7.1.2.2
   ATP + H2O -> ADP + phosphate  (cytoplasm)
   Genes: COBRAProtein663 [YALI1A09766g] or COBRAProtein94 [YALI1E41893g]

87. Oxaloacetate decarboxylase (R_OAADCm), EC 1.1.1.38
   oxaloacetate -> CO2 + pyruvate  (mitochondria)
   Genes: COBRAProtein484 [YALI1E22303g]

88. Sphinganine phosphate lyase (SPHPL), EC 4.1.2.27
   sphinganine 1-phosphate [endoplasmic reticulum] <-> O-phosphoethanolamine [cytoplasm] + hexadecanal [cytoplasm]
   Genes: COBRAProtein583 [YALI1E33285g]

89. Glucose-6-phosphate phosphatase, edoplasmic reticular (R_G6PPer), EC 3.1.3.2
   D-glucose [cytoplasm] + phosphate [endoplasmic reticulum] <-> D-glucose 6-phosphate [cytoplasm] + H2O [endoplasmic reticulum]
   Genes: COBRAProtein94 [YALI1E41893g]

90. Nucleoside-triphosphatase (UTP) (R_NTP7), EC 3.1.3.2
   UTP + H2O -> UDP + phosphate  (cytoplasm)
   Genes: COBRAProtein94 [YALI1E41893g]

91. Phosphogluconate phosphatase (R_GNP), EC 3.1.3.2
   D-gluconate [cytoplasm] + phosphate [cytoplasm] <-> 6-phospho-D-gluconate [cytoplasm] + H2O [peroxisome]
   Genes: COBRAProtein94 [YALI1E41893g]

92. Nucleoside diphosphatase  ADP (R_NDP1), EC 3.1.3.2
   ADP + H2O -> AMP + phosphate  (cytoplasm)
   Genes: COBRAProtein94 [YALI1E41893g]

93. PGAM1 PhosHydro (R_PGAM1_PhosHydro), EC 3.1.3.2
   phosphoenolpyruvate + H2O -> pyruvate + phosphate  (cytoplasm)
   Genes: COBRAProtein94 [YALI1E41893g]

94. Nucleoside-triphosphatase (GTP) (R_NTP3pp), EC 3.1.3.2
   GTP + H2O -> GDP + phosphate  (cytoplasm)
   Genes: COBRAProtein94 [YALI1E41893g]

95. Biomass incorporation of L-valine_C5H11NO2 through charged tRNA (TRNA_BIOMASS_R798)
   Val-tRNA(Val) -> Protein-incorporated L-valine_C5H11NO2 requirement (experimental B split) + tRNA(Val)  (cytoplasm)

96. Biomass incorporation of L-alanine_C3H7NO2 through charged tRNA (TRNA_BIOMASS_R129)
   Ala-tRNA(Ala) -> Protein-incorporated L-alanine_C3H7NO2 requirement (experimental B split) + tRNA(Ala)  (cytoplasm)

97. Biomass incorporation of L-arginine_C6H14N4O2 through charged tRNA (TRNA_BIOMASS_R154)
   Arg-tRNA(Arg) -> Protein-incorporated L-arginine_C6H14N4O2 requirement (experimental B split) + tRNA(Arg)  (cytoplasm)

98. Biomass incorporation of L-asparagine_C4H8N2O3 through charged tRNA (TRNA_BIOMASS_R157)
   Asn-tRNA(Asn) -> Protein-incorporated L-asparagine_C4H8N2O3 requirement (experimental B split) + tRNA(Asn)  (cytoplasm)

99. Biomass incorporation of L-aspartate_C4H7NO4 through charged tRNA (TRNA_BIOMASS_R165)
   Asp-tRNA(Asp) -> Protein-incorporated L-aspartate_C4H7NO4 requirement (experimental B split) + tRNA(Asp)  (cytoplasm)

100. Biomass incorporation of L-cysteine_C3H7NO2S through charged tRNA (TRNA_BIOMASS_R248)
   Cys-tRNA(Cys) -> Protein-incorporated L-cysteine_C3H7NO2S requirement (experimental B split) + tRNA(Cys)  (cytoplasm)

101. Biomass incorporation of L-glutamine_C5H10N2O3 through charged tRNA (TRNA_BIOMASS_R336)
   Gln-tRNA(Gln) -> Protein-incorporated L-glutamine_C5H10N2O3 requirement (experimental B split) + tRNA(Gln)  (cytoplasm)

102. Biomass incorporation of L-glutamate_C5H9NO4 through charged tRNA (TRNA_BIOMASS_R337)
   Glu-tRNA(Glu) -> Protein-incorporated L-glutamate_C5H9NO4 requirement (experimental B split) + tRNA(Glu)  (cytoplasm)

103. Biomass incorporation of L-glycine_C2H5NO2 through charged tRNA (TRNA_BIOMASS_R368)
   Gly-tRNA(Gly) -> Protein-incorporated L-glycine_C2H5NO2 requirement (experimental B split) + tRNA(Gly)  (cytoplasm)

104. Biomass incorporation of L-histidine_C6H9N3O2 through charged tRNA (TRNA_BIOMASS_R392)
   His-tRNA(His) -> Protein-incorporated L-histidine_C6H9N3O2 requirement (experimental B split) + tRNA(His)  (cytoplasm)

105. Biomass incorporation of L-isoleucine_C6H13NO2 through charged tRNA (TRNA_BIOMASS_R493)
   Ile-tRNA(Ile) -> Protein-incorporated L-isoleucine_C6H13NO2 requirement (experimental B split) + tRNA(Ile)  (cytoplasm)

106. Biomass incorporation of L-leucine_C6H13NO2 through charged tRNA (TRNA_BIOMASS_R522)
   Leu-tRNA(Leu) -> Protein-incorporated L-leucine_C6H13NO2 requirement (experimental B split) + tRNA(Leu)  (cytoplasm)

107. Biomass incorporation of L-lysine_C6H14N2O2 through charged tRNA (TRNA_BIOMASS_R531)
   Lys-tRNA(Lys) -> Protein-incorporated L-lysine_C6H14N2O2 requirement (experimental B split) + tRNA(Lys)  (cytoplasm)

108. Biomass incorporation of L-methionine_C5H11NO2S through charged tRNA (TRNA_BIOMASS_R547)
   Met-tRNA(Met) -> Protein-incorporated L-methionine_C5H11NO2S requirement (experimental B split) + tRNA(Met)  (cytoplasm)

109. Biomass incorporation of L-phenylalanine_C9H11NO2 through charged tRNA (TRNA_BIOMASS_R625)
   Phe-tRNA(Phe) -> Protein-incorporated L-phenylalanine_C9H11NO2 requirement (experimental B split) + tRNA(Phe)  (cytoplasm)

110. Biomass incorporation of L-proline_C5H9NO2 through charged tRNA (TRNA_BIOMASS_R673)
   Pro-tRNA(Pro) -> Protein-incorporated L-proline_C5H9NO2 requirement (experimental B split) + tRNA(Pro)  (cytoplasm)

111. Biomass incorporation of L-serine_C3H7NO3 through charged tRNA (TRNA_BIOMASS_R723)
   Ser-tRNA(Ser) -> Protein-incorporated L-serine_C3H7NO3 requirement (experimental B split) + tRNA(Ser)  (cytoplasm)

112. Biomass incorporation of L-threonine_C4H9NO3 through charged tRNA (TRNA_BIOMASS_R759)
   Thr-tRNA(Thr) -> Protein-incorporated L-threonine_C4H9NO3 requirement (experimental B split) + tRNA(Thr)  (cytoplasm)

113. Biomass incorporation of L-tryptophan_C11H12N2O2 through charged tRNA (TRNA_BIOMASS_R771)
   Trp-tRNA(Trp) -> Protein-incorporated L-tryptophan_C11H12N2O2 requirement (experimental B split) + tRNA(Trp)  (cytoplasm)

114. Biomass incorporation of L-tyrosine_C9H11NO3 through charged tRNA (TRNA_BIOMASS_R775)
   Tyr-tRNA(Tyr) -> Protein-incorporated L-tyrosine_C9H11NO3 requirement (experimental B split) + tRNA(Tyr)  (cytoplasm)

115. ceramide pool from ceramide-1-(C24)_ [C_er] (pseudo-reaction) (xPOOL_CER_m386)
   ceramide-1-(C24) -> sphingolipid ceramide pool (pseudo-metabolite)  (endoplasmic reticulum)

116. ceramide pool from ceramide-2-(C24)_ [C_er] (pseudo-reaction) (xPOOL_CER_m388)
   ceramide-2-(C24) -> sphingolipid ceramide pool (pseudo-metabolite)  (endoplasmic reticulum)

117. ceramide pool from ceramide-2'-(C24)_ [C_er] (pseudo-reaction) (xPOOL_CER_m390)
   ceramide-2'-(C24) -> sphingolipid ceramide pool (pseudo-metabolite)  (endoplasmic reticulum)

118. ceramide pool from ceramide-1-(C26)_ [C_er] (pseudo-reaction) (xPOOL_CER_m391)
   ceramide-1-(C26) -> sphingolipid ceramide pool (pseudo-metabolite)  (endoplasmic reticulum)

119. ceramide pool from ceramide-2-(C26)_ [C_er] (pseudo-reaction) (xPOOL_CER_m392)
   ceramide-2-(C26) -> sphingolipid ceramide pool (pseudo-metabolite)  (endoplasmic reticulum)

120. ceramide pool from ceramide-2'-(C26)_ [C_er] (pseudo-reaction) (xPOOL_CER_m393)
   ceramide-2'-(C26) -> sphingolipid ceramide pool (pseudo-metabolite)  (endoplasmic reticulum)

121. ceramide pool from ceramide-3-(C24)_ [C_er] (pseudo-reaction) (xPOOL_CER_m397)
   ceramide-3-(C24) -> sphingolipid ceramide pool (pseudo-metabolite)  (endoplasmic reticulum)

122. ceramide pool from ceramide-3-(C26)_ [C_er] (pseudo-reaction) (xPOOL_CER_m398)
   ceramide-3-(C26) -> sphingolipid ceramide pool (pseudo-metabolite)  (endoplasmic reticulum)

123. ceramide pool from ceramide-4-(C24)_ [C_er] (pseudo-reaction) (xPOOL_CER_m399)
   ceramide-4-(C24) -> sphingolipid ceramide pool (pseudo-metabolite)  (endoplasmic reticulum)

124. ceramide pool from ceramide-4-(C26)_ [C_er] (pseudo-reaction) (xPOOL_CER_m400)
   ceramide-4-(C26) -> sphingolipid ceramide pool (pseudo-metabolite)  (endoplasmic reticulum)

125. 5'-nucleotidase (dUMP) (R984), EC 3.1.3.-, 3.1.3.2, 3.1.3.31, 3.1.3.5, 3.1.3.89
   H2O + dUMP -> phosphate + 2'-deoxyuridine  (cytoplasm)

126. deoxyuridine kinase (ATP:deoxyuridine) (R1090), EC 2.7.1.145, 2.7.1.21
   ATP + 2'-deoxyuridine -> ADP + dUMP  (cytoplasm)

127. DGPP phosphatase (R1759)
   H2O + 1,2-diacylglycerol 3-diphosphate -> H+_p+1 + phosphate + phosphatidate  (Golgi membrane)
   Genes: YALI1_B19107g [YALI1B19107g]

128. PA kinase, Golgi membrane (R1769)
   ATP + phosphatidate <-> ADP + 1,2-diacylglycerol 3-diphosphate  (Golgi membrane)

129. lysoPE acyltransferase, lipid particle (R1766), EC 3.1.1.-
   acyl-CoA + 1-acylglycerophosphoethanolamine -> CoA + phosphatidylethanolamine  (lipid particle)
   Genes: COBRAProtein924 [YALI1D20257g]

130. PE phospholipase A2, lipid particle (R1768), EC 3.1.1.-
   H2O + phosphatidylethanolamine -> H+_p+1 + fatty acid + 1-acylglycerophosphoethanolamine  (lipid particle)
   Genes: YALI1_F13550g [YALI1F13550g]